BiGGr 562_16328: genome-scale metabolic model of Escherichia coli (genome 562.16328)
A strain model in the BiGGr repository.

The model has 2732 reactions, 1942 metabolites and 1489 genes. Metabolites by compartment: cytosol 1133, periplasm 467, extracellular space 342.
The model file names no subsystems; reactions are grouped by the subsystem or pathway that their identifiers have in BiGG, VMH, KEGG or MetaCyc, so a group may be only a fragment of its pathway.

Subsystems (reactions, genes):
- Transport, Inner Membrane: 365, 282
- Extracellular exchange: 331, 0
- Transport, Outer Membrane Porin: 275, 7
- Glycerophospholipid Metabolism: 246, 26
- Alternate Carbon Metabolism: 233, 218
- Cofactor and Prosthetic Group Biosynthesis: 221, 186
- Nucleotide Salvage Pathway: 150, 102
- Cell Envelope Biosynthesis: 138, 52
- Inorganic Ion Transport and Metabolism: 118, 80
- Lipopolysaccharide Biosynthesis / Recycling: 72, 46
- Transport, Outer Membrane: 58, 26
- Oxidative Phosphorylation: 52, 105
- Membrane Lipid Metabolism: 43, 16
- Arginine and Proline Metabolism: 39, 40
- Murein Recycling: 38, 40
- Purine and Pyrimidine Biosynthesis: 29, 25
- Unassigned: 26, 37
- Tyrosine, Tryptophan, and Phenylalanine Metabolism: 24, 24
- Glycolysis/Gluconeogenesis: 23, 37
- Threonine and Lysine Metabolism: 20, 26
- Glycine and Serine Metabolism: 19, 22
- Methionine Metabolism: 19, 20
- Reactions with no subsystem: 18, 31
- Nitrogen Metabolism: 17, 20
- Valine, Leucine, and Isoleucine Metabolism: 16, 16
- Murein Biosynthesis: 15, 19
- Citric Acid Cycle: 14, 22
- Cysteine Metabolism: 14, 27
- Pentose Phosphate Pathway: 12, 13
- Pyruvate Metabolism: 10, 27
- Histidine Metabolism: 10, 9
- Alanine and Aspartate Metabolism: 9, 13
- Methylglyoxal Metabolism: 9, 11
- Folate Metabolism: 9, 10
- Anaplerotic Reactions: 8, 11
- Metabolite Repair: 8, 2
- Glutamate Metabolism: 6, 9
- Intracellular demand: 6, 0
- Glyoxylate Metabolism: 5, 4
- Biomass and maintenance functions: 4, 2
- tRNA Charging: 1, 1
- Vitamin B6 metabolism: 1, 1
- Lipopolysaccharide Biosynthesis Recycling: 1, 1

Biomass reaction Biomass reaction: 0.000223 (6R)-10-formyltetrahydrofolate(2-) [cytosol] + 2.6e-05 di-mu-sulfido-diiron(2+) [cytosol] + 0.000223 3-(all-trans-octaprenyl)benzene-1,2-diol [cytosol] + 0.00026 tetra-mu3-sulfido-tetrairon(2+) [cytosol] + 0.000223 Flavin adenine dinucleotide oxidized [cytosol] + 0.013894 Two disacharide linked murein units, pentapeptide crosslinked tetrapeptide (A2pm->D-ala) (middle of chain) [periplasm] + 0.075214 Phosphatidylethanolamine (dihexadec-9enoyl, n-C16:1) [periplasm] + 0.513689 L-alanine [cytosol] + 0.000223 (S)-S-adenosyl-L-methionine [cytosol] + 0.295792 L-argininium(1+) [cytosol] + 0.241055 L-asparagine [cytosol] + 0.241055 L-aspartate(1-) [cytosol] + 75.5522 ATP(4-) [cytosol] + 2e-06 biotinate [cytosol] + 0.005205 calcium(2+) [cytosol] + 0.005205 chloride [cytosol] + 0.000576 coenzyme A(4-) [cytosol] + 2.5e-05 cobalt(2+) [cytosol] + 0.133508 CTP(4-) [cytosol] + 0.000709 copper(2+) [cytosol] + 0.09158 L-cysteine zwitterion [cytosol] + 0.026166 dATP(4-) [cytosol] + 0.027017 dCTP(4-) [cytosol] + 0.027017 dGTP(4-) [cytosol] + 0.026166 dTTP(4-) [cytosol] + 0.006715 iron(2+) [cytosol] + 0.007808 iron(3+) [cytosol] + 0.26316 L-glutamine [cytosol] + 0.26316 L-glutamate(1-) [cytosol] + 0.612638 glycine [cytosol] + 0.215096 GTP(4-) [cytosol] + 70.0288 water [cytosol] + 0.094738 L-histidine zwitterion [cytosol] + 0.290529 L-isoleucine zwitterion [cytosol] + 0.195193 potassium(1+) [cytosol] + 0.019456 (KDO)2-lipid IVA(6-) [extracellular space] + 0.450531 L-leucine zwitterion [cytosol] + 0.343161 L-lysinium(1+) [cytosol] + 0.153686 L-methionine [cytosol] + 0.008675 magnesium(2+) [cytosol] + 0.000223 (6R)-5,10-methylenetetrahydrofolate(2-) [cytosol] + 0.000691 manganese(2+) [cytosol] + 7e-06 molybdate [cytosol] + 0.001831 NAD(1-) [cytosol] + 0.000447 NADP(3-) [cytosol] + 0.013013 ammonium [cytosol] + 0.000323 nickel(2+) [cytosol] + 0.063814 1,2-dihexadecanoyl-sn-glycero-3-phosphoethanolamine zwitterion [periplasm] + 0.185265 L-phenylalanine zwitterion [cytosol] + 0.000223 ferroheme b(2-) [cytosol] + 0.221055 L-proline [cytosol] + 0.000223 pyridoxal 5'-phosphate(2-) [cytosol] + 0.000223 riboflavin [cytosol] + 0.215792 L-serine [cytosol] + 0.000223 siroheme(8-) [cytosol] + 0.004338 sulfate [cytosol] + 9.8e-05 succinyl-CoA(5-) [cytosol] + 0.000223 (6S)-5,6,7,8-tetrahydrofolate(2-) [cytosol] + 0.000223 thiamine(1+) diphosphate(3-) [cytosol] + 0.253687 L-threonine zwitterion [cytosol] + 0.056843 L-tryptophan zwitterion [cytosol] + 0.137896 L-tyrosine [cytosol] + 5.5e-05 ditrans,polycis-undecaprenyl diphosphate(3-) [cytosol] + 0.144104 UTP(4-) [cytosol] + 0.423162 L-valine zwitterion [cytosol] + 0.000341 zinc(2+) [cytosol] => 75.3772 ADP(3-) [cytosol] + 75.3772 hydron [cytosol] + 75.3732 hydrogenphosphate [cytosol] + 0.773903 diphosphate(3-) [cytosol]

Biomass reaction Biomass reaction: 0.000223 (6R)-10-formyltetrahydrofolate(2-) [cytosol] + 0.000223 2-demethylmenaquinol-8 [cytosol] + 2.5e-05 di-mu-sulfido-diiron(2+) [cytosol] + 0.000248 tetra-mu3-sulfido-tetrairon(2+) [cytosol] + 0.000223 5-Methyltetrahydrofolate [cytosol] + 0.002944 Cardiolipin (tetrahexadecanoyl, n-C16:0) [periplasm] + 0.00229 Cardiolipin (tetrahexadec-9-enoyl, n-C16:1) [periplasm] + 0.00118 Cardiolipin (tetraoctadec-11-enoyl, n-C18:1) [periplasm] + 0.008151 Core oligosaccharide lipid A [extracellular space] + 0.000223 Flavin adenine dinucleotide oxidized [cytosol] + 0.154187 Glycogen [cytosol] + 3e-06 Lipoate (protein bound) [cytosol] + 7e-06 Molybdopterin cytosine dinucleotide [cytosol] + 7e-06 Molybdopterin guanine dinucleotide [cytosol] + 0.001345 Two linked disacharide tripeptide murein units (uncrosslinked, middle of chain) [periplasm] + 0.000605 Two disacharide linked murein units, tripeptide crosslinked tetrapeptide (A2pm->D-ala) (middle of chain) [periplasm] + 0.005381 Two linked disacharide tetrapeptide murein units (uncrosslinked, middle of chain) [periplasm] + 0.005448 Two disacharide linked murein units, tetrapeptide corsslinked tetrapeptide (A2pm->D-ala) (middle of chain) [periplasm] + 0.000673 Three disacharide linked murein units (tetrapeptide crosslinked tetrapeptide (A2pm->D-ala) & tetrapeptide corsslinked tetrapeptide (A2pm->D-ala)) (middle of chain) [periplasm] + 0.03435 Phosphatidylethanolamine (dihexadec-9enoyl, n-C16:1) [periplasm] + 0.017704 Phosphatidylethanolamine (dioctadec-11-enoyl, n-C18:1) [periplasm] + 0.010599 Phosphatidylglycerol (dihexadecanoyl, n-C16:0) [periplasm] + 0.008244 Phosphatidylglycerol (dihexadec-9-enoyl, n-C16:1) [periplasm] + 0.004249 Phosphatidylglycerol (dioctadec-11-enoyl, n-C18:1) [periplasm] + 0.000279 acetyl-CoA(4-) [cytosol] + 0.000223 cobamamide [cytosol] + 0.499149 L-alanine [cytosol] + 0.000223 (S)-S-adenosyl-L-methionine [cytosol] + 0.28742 L-argininium(1+) [cytosol] + 0.234232 L-asparagine [cytosol] + 0.234232 L-aspartate(1-) [cytosol] + 75.5522 ATP(4-) [cytosol] + 2e-06 biotinate [cytosol] + 0.004952 calcium(2+) [cytosol] + 0.000223 chorismate(2-) [cytosol] + 0.004952 chloride [cytosol] + 0.000168 coenzyme A(4-) [cytosol] + 2.4e-05 cobalt(2+) [cytosol] + 0.129799 CTP(4-) [cytosol] + 0.000674 copper(2+) [cytosol] + 0.088988 L-cysteine zwitterion [cytosol] + 0.024805 dATP(4-) [cytosol] + 0.025612 dCTP(4-) [cytosol] + 0.025612 dGTP(4-) [cytosol] + 0.024805 dTTP(4-) [cytosol] + 0.000223 enterobactin [cytosol] + 0.006388 iron(2+) [cytosol] + 0.007428 iron(3+) [cytosol] + 0.255712 L-glutamine [cytosol] + 0.255712 L-glutamate(1-) [cytosol] + 0.595297 glycine [cytosol] + 0.000223 glutathionate(1-) [cytosol] + 0.209121 GTP(4-) [cytosol] + 70.0288 water [cytosol] + 0.000223 ferroheme o(2-) [cytosol] + 0.092056 L-histidine zwitterion [cytosol] + 0.282306 L-isoleucine zwitterion [cytosol] + 0.18569 potassium(1+) [cytosol] + 0.437778 L-leucine zwitterion [cytosol] + 0.333448 L-lysinium(1+) [cytosol] + 3.1e-05 malonyl-CoA(5-) [cytosol] + 0.149336 L-methionine [cytosol] + 0.008253 magnesium(2+) [cytosol] + 0.000223 (6R)-5,10-methylenetetrahydrofolate(2-) [cytosol] + 0.000658 manganese(2+) [cytosol] + 7e-06 molybdate [cytosol] + 0.000223 menaquinol-8 [cytosol] + 0.001787 NAD(1-) [cytosol] + 4.5e-05 NADH(2-) [cytosol] + 0.000112 NADP(3-) [cytosol] + 0.000335 NADPH(4-) [cytosol] + 0.012379 ammonium [cytosol] + 0.000307 nickel(2+) [cytosol] + 0.044164 1,2-dihexadecanoyl-sn-glycero-3-phosphoethanolamine zwitterion [periplasm] + 0.180021 L-phenylalanine zwitterion [cytosol] + 0.000223 ferroheme b(2-) [cytosol] + 0.214798 L-proline [cytosol] + 0.03327 1,4-butanediammonium [cytosol] + 0.000223 pyridoxal 5'-phosphate(2-) [cytosol] + 0.000223 ubiquinol-8 [cytosol] + 0.000223 riboflavin [cytosol] + 0.209684 L-serine [cytosol] + 0.000223 siroheme(8-) [cytosol] + 0.004126 sulfate [cytosol] + 0.006744 spermidine(3+) [cytosol] + 9.8e-05 succinyl-CoA(5-) [cytosol] + 0.000223 (6S)-5,6,7,8-tetrahydrofolate(2-) [cytosol] + 0.000223 thiamine(1+) diphosphate(3-) [cytosol] + 0.246506 L-threonine zwitterion [cytosol] + 0.055234 L-tryptophan zwitterion [cytosol] + 0.133993 L-tyrosine [cytosol] + 5.5e-05 ditrans,polycis-undecaprenyl diphosphate(3-) [cytosol] + 0.140101 UTP(4-) [cytosol] + 0.411184 L-valine zwitterion [cytosol] + 0.000324 zinc(2+) [cytosol] => 75.3772 ADP(3-) [cytosol] + 75.3772 hydron [cytosol] + 75.3732 hydrogenphosphate [cytosol] + 0.749831 diphosphate(3-) [cytosol]